Cardiolipin Biosynthesis CL(22:6(4Z,7Z,10Z,13Z,16Z,19Z)/22:5(7Z,10Z,13Z,16Z,19Z)/18:2(9Z,12Z)/18:0) (SMP0342467)

Organism: Mus musculus
Category: Metabolite Pathway / Metabolic

Summary:
Cardiolipin (CL) is an important component of the inner mitochondrial membrane where it constitutes about 20% of the total lipid composition. It is essential for the optimal function of numerous enzymes that are involved in mitochondrial energy metabolism (Wikipedia). Cardiolipin biosynthesis occurs mainly in the mitochondria, but there also exists an alternative synthesis route for CDP-diacylglycerol that takes place in the endoplasmic reticulum. This second route may supplement this pathway. All membrane-localized enzymes are coloured dark green in the image. First, dihydroxyacetone phosphate (or glycerone phosphate) from glycolysis is used by the cytosolic enzyme glycerol-3-phosphate dehydrogenase [NAD(+)] to synthesize sn-glycerol 3-phosphate. Second, the mitochondrial outer membrane enzyme glycerol-3-phosphate acyltransferase esterifies an acyl-group to the sn-1 position of sn-glycerol 3-phosphate to form 1-acyl-sn-glycerol 3-phosphate (lysophosphatidic acid or LPA). Third, the enzyme 1-acyl-sn-glycerol-3-phosphate acyltransferase converts LPA into phosphatidic acid (PA or 1,2-diacyl-sn-glycerol 3-phosphate) by esterifying an acyl-group to the sn-2 position of the glycerol backbone. PA is then transferred to the inner mitochondrial membrane to continue cardiolipin synthesis. Fourth, magnesium-dependent phosphatidate cytidylyltransferase catalyzes the conversion of PA into CDP-diacylglycerol. Fifth, CDP-diacylglycerol--glycerol-3-phosphate 3-phosphatidyltransferase synthesizes phosphatidylglycerophosphate (PGP). Sixth, phosphatidylglycerophosphatase and protein-tyrosine phosphatase dephosphorylates PGP to form phosphatidylglycerol (PG). Last, cardiolipin synthase catalyzes the synthesis of cardiolipin by transferring a phosphatidyl group from a second CDP-diacylglycerol to PG. It requires a divalent metal cation cofactor.

References:
PMID 3027100, PMID 3755721, PMID 3015943, PMID 1721057, PMID 16682971, PMID 16141072